One subsystem of Generated by homology with MetaCyc database (JunGeng/Microbiota-D3), a genome-scale metabolic model of an organism or community that the file does not name: 10 reactions and 8 genes.

- (S)-malate ⇌ fumarate + H2O in the system. fumarase;fumarate hydratase;fumarase C;fumarase A;fumarase B (EC 4.2.1.2), encoded by WP_005354579.1.
- ethanol + NAD+ ⇌ acetaldehyde + NADH + H+ in the system. alcohol dehydrogenase;ethanol dehydrogenase;NAD-dependent alcohol dehydrogenase;ethanol:NAD+ oxidoreductase (EC 1.1.1.1), encoded by WP_005353916.1.
- acetaldehyde + CoA + NAD+ ⇌ acetyl-CoA + NADH + H+ in the system. acetaldehyde dehydrogenase (acylating);acetaldehyde dehydrogenase (acetylating);acylating aldehyde dehydrogenase (EC 1.2.1.10), encoded by WP_005353916.1.
- acetyl-CoA + formate ⇌ CoA + pyruvate in the system. pyruvate formate-lyase;pyruvate formate lyase (EC 2.3.1.54), encoded by WP_005355154.1.
- acetyl-CoA + phosphate ⇌ acetyl phosphate + CoA in the system. phosphate acetyltransferase;phosphotransacetylase (EC 2.3.1.8), encoded by WP_005357161.1.
- acetate + ATP ⇌ acetyl phosphate + ADP in the system. acetate kinase (EC 2.7.2.1), encoded by WP_005352580.1.
- citrate ⇌ cis-aconitate + H2O in the system. citrate hydro-lyase;citrate dehydratase;citrate hydro-lyase (cis-aconitate-forming);aconitase;aconitate hydratase;Cytoplasmic aconitate hydratase, encoded by WP_005353125.1.
- cis-aconitate + H2O ⇌ D-threo-isocitrate in the system. D-threo-isocitrate hydro-lyase (cis-aconitate-forming);aconitate hydratase;aconitase, encoded by WP_005353125.1.
- NADP+ + D-threo-isocitrate ⇌ 2-oxoglutarate + CO2 + NADPH in the system. isocitrate dehydrogenase;NADP-dependent isocitrate dehydrogenase;NADP+-dependent isocitrate dehydrogenase (EC 1.1.1.42), encoded by WP_005353122.1.
- ADP + phosphoenolpyruvate + H+ → ATP + pyruvate in the system. pyruvate kinase (EC 2.7.1.40), encoded by WP_005357787.1.

Genes: WP_005354579.1, WP_005353916.1, WP_005353125.1, WP_005352580.1, WP_005353122.1, WP_005355154.1, WP_005357161.1, WP_005357787.1

Subsystem: mixed acid fermentation